Thiamine metabolism in Cutibacterium acnes HL027PA1
Subsystem of AGORA2 Cutibacterium acnes HL027PA1, a genome-scale metabolic model of Cutibacterium acnes HL027PA1, version 2.01. It holds 14 reactions and 23 genes.

- 5-amino-1-(5-phospho-D-ribosyl)imidazole + H2O => 4-Amino-5-hydroxymethyl-2-methylpyrimidine + glycolaldehyde + 0.5 O2 + phosphate in the cytosol. 4-amino-5-hydroxymethyl-2-methylpyrimidine synthetase, no gene assigned.
- 4-Amino-5-hydroxymethyl-2-methylpyrimidine + ATP => 4-Amino-2-methyl-5-phosphomethylpyrimidine + ADP + H+ in the cytosol. hydroxymethylpyrimidine kinase (ATP) (EC 2.7.1.49), encoded by HMPREF9609_RS0111740.
- 4-Amino-2-methyl-5-phosphomethylpyrimidine + ATP => 2-Methyl-4-amino-5-hydroxymethylpyrimidine diphosphate + ADP in the cytosol. phosphomethylpyrimidine kinase (EC 2.7.4.7), encoded by 765111.3.1596_18.peg.
- 2-Methyl-4-amino-5-hydroxymethylpyrimidine diphosphate + 4-Methyl-5-(2-phosphoethyl)-thiazole + H+ => Diphosphate + Thiamin monophosphate in the cytosol. thiamine-phosphate diphosphorylase (EC 2.5.1.3), encoded by (HMPREF9609_RS06900 or HMPREF9609_RS03955) or WP_075260629.1.
- H2O + Thiamin monophosphate => phosphate + Thiamin in the cytosol. Thiamin Phosphatase (EC 3.1.3.1, 3.1.3.100, 3.1.3.2), encoded by WP_032505200.1.
- ATP + Thiamin => ADP + H+ + Thiamin monophosphate in the cytosol. thiamine kinase (EC 2.7.1.89), encoded by WP_002524718.1.
- ATP + Thiamin monophosphate => ADP + Thiamine diphosphate in the cytosol. thiamine-phosphate kinase (EC 2.7.4.16), encoded by HMPREF9609_RS08825 or WP_002515338.1.
- 2-Methyl-4-amino-5-hydroxymethylpyrimidine diphosphate + 4-Methyl-5-[2-(phosphonooxy)ethyl]-1,3-thiazole-2-carboxylate + 2 H+ <=> CO2 + Diphosphate + Thiamin monophosphate in the cytosol. Thiamine-phosphate diphosphorylase, encoded by 765111.3.1598_5.peg or 765111.3.966_5.peg.
- H2O + Thiamin => 4-Amino-5-hydroxymethyl-2-methylpyrimidine + 4-Methyl-5-(2-hydroxyethyl)-thiazole + H+ in the cytosol. thiaminase (EC 3.5.99.2), encoded by HMPREF9609_RS02275 or WP_002524734.1.
- 4-Methyl-5-(2-hydroxyethyl)-thiazole + ATP => 4-Methyl-5-(2-phosphoethyl)-thiazole + ADP + H+ in the cytosol. hydroxyethylthiazole kinase (EC 2.7.1.50), encoded by WP_002517956.1 or HMPREF9609_RS06905.
- Glycine + O2 => Hydrogen peroxide + Iminoglycine in the cytosol. Glycine oxidase (EC 1.4.3.19), encoded by 765111.3.2011.peg.
- 1-deoxy-D-xylulose 5-phosphate + Iminoglycine + Thiocarboxy-[ThiS protein] <=> 2-[(2R,5Z)-2-Carboxy-4-methylthiazol-5(2H)-ylidene]ethyl phosphate + 2 H2O + H+ + [ThiS protein] in the cytosol. Thiazole synthase, encoded by 765111.3.2009.peg.
- Glycine + H2O + O2 => glyoxylate + Hydrogen peroxide + Ammonium in the cytosol. Glycine oxidase (EC 1.4.3.19, 1.4.3.3), encoded by HMPREF9609_RS02035 or WP_002516648.1.
- ATP + L-cysteine + 1-deoxy-D-xylulose 5-phosphate + L-tyrosine => 4-Hydroxy-benzyl alcohol + 4-Methyl-5-(2-phosphoethyl)-thiazole + L-alanine + AMP + CO2 + H2O + H+ + Diphosphate in the cytosol. thiazole phosphate synthesis, encoded by unknown gene and HMPREF9609_RS02045 and (WP_002524793.1 or HMPREF9609_RS05775) and unknown genes and HMPREF9609_RS02050.

Genes: 765111.3.2009.peg, 765111.3.2011.peg, HMPREF9609_RS02035, WP_002516648.1, WP_002517956.1, HMPREF9609_RS06905, HMPREF9609_RS0111740, 765111.3.1596_18.peg, WP_032505200.1, HMPREF9609_RS02045, WP_002524793.1, HMPREF9609_RS05775, HMPREF9609_RS02050, WP_002524718.1, HMPREF9609_RS02275, WP_002524734.1, HMPREF9609_RS08825, WP_002515338.1, HMPREF9609_RS06900, HMPREF9609_RS03955, WP_075260629.1, 765111.3.1598_5.peg, 765111.3.966_5.peg